Galacturonate degradation in an organism or community that the file does not name
Subsystem of Result_A_niger_iMA871 (ankueken/SCC), a genome-scale metabolic model of an organism or community that the file does not name. It holds 6 reactions.

1. Galacturonate-1-phosphate uridylyl transferase (190)
   UTP + 1-phospho-alpha-D-glucuronate => Pyrophosphate + UDP-galacturonate

2. Galacturonate-1-phosphate uridylyl transferase (190_rev)
   Pyrophosphate + UDP-galacturonate => UTP + 1-phospho-alpha-D-glucuronate

3. Galacturonokinase (189_rev)
   1-phospho-alpha-D-glucuronate + ADP => ATP + D-Galacturonate

4. Galacturonokinase (189)
   ATP + D-Galacturonate => 1-phospho-alpha-D-glucuronate + ADP

5. UDP-D-galactose dehydrogenase (191)
   2 NADH + UDP-galacturonate => H2O + 2 NAD(+) + UDP-galactose

6. UDP-D-galactose dehydrogenase (191_rev)
   H2O + 2 NAD(+) + UDP-galactose => 2 NADH + UDP-galacturonate